TBepi3256 (celawson87/reverseEcology): Propanoate metabolism
Organism: an organism or community that the file does not name
3 reactions and 2 genes.
The model file names no subsystems; reactions are grouped by the subsystem or pathway that their identifiers have in BiGG, VMH, KEGG or MetaCyc, so a group may be only a fragment of its pathway.

1. Propinol adenylate:CoA ligase (AMP-forming) (rxn00675_c), EC 6.2.1.1, 6.2.1.17
   CoA + Propionyladenylate → AMP + Propionyl-CoA  (cytosol)
   Genes: TBepi3256_CDS_1660 or TBepi3256_CDS_1083

2. Propanoate:CoA ligase (ADP-forming) (rxn00669_c), EC 6.2.1.13
   ATP + CoA + Propionate ⇌ ADP + Phosphate + Propionyl-CoA  (cytosol)
   Genes: unknown gene and (TBepi3256_CDS_1660 or TBepi3256_CDS_1083)

3. Propanoate:CoA ligase (AMP-forming) (rxn00986_c), EC 6.2.1.1, 6.2.1.17
   PPi + Propionyladenylate → ATP + H+ + Propionate  (cytosol)
   Genes: TBepi3256_CDS_1660 or TBepi3256_CDS_1083